A KEGG organism pathway
Organism: Burkholderia humptydooensis MSMB43 (Prokaryotes > Bacteria > Betaproteobacteria > Burkholderia) (part 1 of 2)
The steps and any description are KEGG's general ones. This genome's genes are matched to them by orthology.

Reaction sequence 1
1) L-Glutamate => L-Glutamyl-tRNA(Glu). tRNA(Glu) + L-Glutamate + ATP <=> L-Glutamyl-tRNA(Glu) + Diphosphate + AMP (R05578, EC 6.1.1.17). Catalysed by glutamyl-tRNA synthetase: AQ610_07205.
2) L-Glutamyl-tRNA(Glu) => (S)-4-Amino-5-oxopentanoate. L-Glutamyl-tRNA(Glu) + NADPH + H+ <=> (S)-4-Amino-5-oxopentanoate + tRNA(Glu) + NADP+ (R04109, EC 1.2.1.70). Catalysed by glutamyl-tRNA reductase: AQ610_02280.
3) (S)-4-Amino-5-oxopentanoate => 5-Aminolevulinate. 5-Aminolevulinate <=> (S)-4-Amino-5-oxopentanoate (R02272, EC 5.4.3.8). Catalysed by glutamate-1-semialdehyde 2,1-aminomutase: AQ610_04885, AQ610_20350.
4) 5-Aminolevulinate => Porphobilinogen. 2 5-Aminolevulinate <=> Porphobilinogen + 2 H2O (R00036, EC 4.2.1.24). Catalysed by porphobilinogen synthase: AQ610_01700.
5) Porphobilinogen => Hydroxymethylbilane. 4 Porphobilinogen + H2O <=> Hydroxymethylbilane + 4 Ammonia (R00084, EC 2.5.1.61). Catalysed by hydroxymethylbilane synthase: AQ610_14085.
6) Hydroxymethylbilane => Uroporphyrinogen III. Hydroxymethylbilane <=> Uroporphyrinogen III + H2O (R03165, EC 4.2.1.75). Catalysed by uroporphyrinogen III methyltransferase / synthase: AQ610_14080.
7) Uroporphyrinogen III => Coproporphyrinogen III. Uroporphyrinogen III <=> Coproporphyrinogen III + 4 CO2 (R03197, EC 4.1.1.37). Catalysed by uroporphyrinogen decarboxylase: AQ610_00615.
8) Coproporphyrinogen III => Protoporphyrinogen IX. Coproporphyrinogen III + Oxygen <=> Protoporphyrinogen IX + 2 CO2 + 2 H2O (R03220, EC 1.3.3.3). Catalysed by coproporphyrinogen III oxidase: AQ610_13355. Alternatively: Coproporphyrinogen III + 2 S-Adenosyl-L-methionine <=> Protoporphyrinogen IX + 2 CO2 + 2 L-Methionine + 2 5'-Deoxyadenosine (R06895, EC 1.3.98.3). Catalysed by oxygen-independent coproporphyrinogen III oxidase: AQ610_04670, AQ610_06445.
9) Protoporphyrinogen IX => Protoporphyrin. Protoporphyrinogen IX + 3 Acceptor <=> Protoporphyrin + 3 Reduced acceptor (R12605, EC 1.3.99.-). Catalysed by protoporphyrinogen IX oxidase: AQ610_03240.
10) Protoporphyrin => Heme. Protoporphyrin + Fe2+ <=> Heme + 2 H+ (R00310, EC 4.98.1.1). Catalysed by protoporphyrin/coproporphyrin ferrochelatase: AQ610_03745.

Reaction sequence 2
1) Cob(II)yrinate a,c diamide => Adenosyl cobyrinate a,c diamide. 2 ATP + 2 Cob(II)yrinate a,c diamide + [Reduced NADPH---hemoprotein reductase] <=> 2 Triphosphate + 2 Adenosyl cobyrinate a,c diamide + [Oxidized NADPH---hemoprotein reductase] (R12184, EC 2.5.1.17). Catalysed by cob(I)alamin adenosyltransferase: AQ610_03695; cob(I)alamin adenosyltransferase: AQ610_09965.
2) Adenosyl cobyrinate a,c diamide => Adenosyl cobyrinate hexaamide. Adenosyl cobyrinate a,c diamide + 4 L-Glutamine + 4 ATP + 4 H2O <=> Adenosyl cobyrinate hexaamide + 4 L-Glutamate + 4 Orthophosphate + 4 ADP (R05225, EC 6.3.5.10). Catalysed by adenosylcobyric acid synthase: AQ610_14205.
3) Adenosyl cobyrinate hexaamide => Adenosyl cobinamide. ATP + Adenosyl cobyrinate hexaamide + (R)-1-Aminopropan-2-ol <=> ADP + Orthophosphate + Adenosyl cobinamide (R07302, EC 6.3.1.10). Catalysed by cobalamin biosynthesis protein CobC: AQ610_14220; adenosylcobinamide-phosphate synthase: AQ610_05795, AQ610_14215.
4) Adenosyl cobinamide => Adenosyl cobinamide phosphate. Adenosyl cobinamide + ATP <=> Adenosyl cobinamide phosphate + ADP (R05221, EC 2.7.1.156). Catalysed by adenosylcobinamide kinase / adenosylcobinamide-phosphate guanylyltransferase: AQ610_14210. Alternatively: Adenosyl cobinamide + GTP <=> Adenosyl cobinamide phosphate + GDP (R06558, EC 2.7.1.156). Catalysed by adenosylcobinamide kinase / adenosylcobinamide-phosphate guanylyltransferase: AQ610_14210.
* Alternative to steps 3-4: Adenosyl cobyrinate hexaamide => Adenosyl cobinamide phosphate. Adenosyl cobyrinate hexaamide + D-1-Aminopropan-2-ol O-phosphate + ATP <=> Adenosyl cobinamide phosphate + ADP + Orthophosphate (R06529, EC 6.3.1.10). Catalysed by cobalamin biosynthesis protein CobC: AQ610_14220; adenosylcobinamide-phosphate synthase: AQ610_05795, AQ610_14215.
5) Adenosyl cobinamide phosphate => Adenosine-GDP-cobinamide. Adenosyl cobinamide phosphate + GTP <=> Adenosine-GDP-cobinamide + Diphosphate (R05222, EC 2.7.7.62). Catalysed by adenosylcobinamide kinase / adenosylcobinamide-phosphate guanylyltransferase: AQ610_14210.
6) New starting compound: Dimethylbenzimidazole => N1-(5-Phospho-alpha-D-ribosyl)-5,6-dimethylbenzimidazole. Nicotinate D-ribonucleotide + Dimethylbenzimidazole <=> Nicotinate + N1-(5-Phospho-alpha-D-ribosyl)-5,6-dimethylbenzimidazole + H+ (R04148, EC 2.4.2.21). Catalysed by nicotinate-nucleotide--dimethylbenzimidazole phosphoribosyltransferase: AQ610_14240.
7) N1-(5-Phospho-alpha-D-ribosyl)-5,6-dimethylbenzimidazole => alpha-Ribazole. N1-(5-Phospho-alpha-D-ribosyl)-5,6-dimethylbenzimidazole + H2O <=> alpha-Ribazole + Orthophosphate (R04594, EC 3.1.3.73). Catalysed by alpha-ribazole phosphatase: AQ610_14230, AQ610_30825.
8) Adenosine-GDP-cobinamide + alpha-Ribazole => Cobamide coenzyme. Cobamide coenzyme + GMP <=> Adenosine-GDP-cobinamide + alpha-Ribazole (R05223, EC 2.7.8.26). Catalysed by adenosylcobinamide-GDP ribazoletransferase: AQ610_14235.

Reaction sequence 3
1) Chorismate <=> 4-Hydroxybenzoate. 4-Hydroxybenzoate + Pyruvate <=> Chorismate (R01302, EC 4.1.3.40). Catalysed by chorismate lyase: AQ610_13660.
2) 4-Hydroxybenzoate + all-trans-Polyprenyl diphosphate => 4-Hydroxy-3-polyprenylbenzoate. all-trans-Polyprenyl diphosphate + 4-Hydroxybenzoate <=> 4-Hydroxy-3-polyprenylbenzoate + Diphosphate (R05000, EC 2.5.1.39). Catalysed by 4-hydroxybenzoate polyprenyltransferase: AQ610_03595.
3) 4-Hydroxy-3-polyprenylbenzoate => 2-Polyprenylphenol. 2-Polyprenylphenol + CO2 <=> 4-Hydroxy-3-polyprenylbenzoate (R04985, EC 4.1.1.98). Catalysed by 4-hydroxy-3-polyprenylbenzoate decarboxylase: AQ610_04845; flavin prenyltransferase: AQ610_02260.
4) 2-Polyprenylphenol => 2-Polyprenyl-6-hydroxyphenol. 2-Polyprenylphenol + NADPH + H+ + Oxygen <=> 2-Polyprenyl-6-hydroxyphenol + NADP+ + H2O (R08768, EC 1.14.13.240). Catalysed by 2-polyprenylphenol 6-hydroxylase: AQ610_02435.
5) 2-Polyprenyl-6-hydroxyphenol => 2-Polyprenyl-6-methoxyphenol. 2-Polyprenyl-6-hydroxyphenol + S-Adenosyl-L-methionine <=> 2-Polyprenyl-6-methoxyphenol + S-Adenosyl-L-homocysteine (R08769, EC 2.1.1.222). Catalysed by 2-polyprenyl-6-hydroxyphenyl methylase / 3-demethylubiquinone-9 3-methyltransferase: AQ610_05540.
6) 2-Polyprenyl-6-methoxyphenol => 2-Methoxy-6-all-trans-polyprenyl-1,4-benzoquinol. 2-Polyprenyl-6-methoxyphenol + Oxygen <=> 2-Methoxy-6-all-trans-polyprenyl-1,4-benzoquinol + H2O (R12658, EC 1.14.13.-). Catalysed by 2-octaprenyl-6-methoxyphenol hydroxylase: AQ610_03430.
7) 2-Methoxy-6-all-trans-polyprenyl-1,4-benzoquinol => 5-Methoxy-2-methyl-3-(all-trans-polyprenyl)benzene-1,4-diol. S-Adenosyl-L-methionine + 2-Methoxy-6-all-trans-polyprenyl-1,4-benzoquinol <=> S-Adenosyl-L-homocysteine + 5-Methoxy-2-methyl-3-(all-trans-polyprenyl)benzene-1,4-diol (R09737, EC 2.1.1.201). Catalysed by demethylmenaquinone methyltransferase / 2-methoxy-6-polyprenyl-1,4-benzoquinol methylase: AQ610_15785.
8) 5-Methoxy-2-methyl-3-(all-trans-polyprenyl)benzene-1,4-diol => 3-Demethylubiquinol. 5-Methoxy-2-methyl-3-(all-trans-polyprenyl)benzene-1,4-diol + Reduced acceptor + Oxygen <=> 3-Demethylubiquinol + Acceptor + H2O (R12067, EC 1.14.99.60). Catalysed by 3-demethoxyubiquinol 3-hydroxylase: AQ610_02590.
9) 3-Demethylubiquinol => Ubiquinol. S-Adenosyl-L-methionine + 3-Demethylubiquinol <=> S-Adenosyl-L-homocysteine + Ubiquinol (R12657, EC 2.1.1.64). Catalysed by 2-polyprenyl-6-hydroxyphenyl methylase / 3-demethylubiquinone-9 3-methyltransferase: AQ610_05540.

Reaction sequence 4 (genes listed for only part of it)
1) GTP => Formamidopyrimidine nucleoside triphosphate. GTP + H2O <=> Formamidopyrimidine nucleoside triphosphate (R00428, EC 3.5.4.16). Catalysed by GTP cyclohydrolase IA: AQ610_19705; GTP cyclohydrolase IB: AQ610_28900.
2) Formamidopyrimidine nucleoside triphosphate => 2,5-Diaminopyrimidine nucleoside triphosphate. Formamidopyrimidine nucleoside triphosphate + H2O <=> 2,5-Diaminopyrimidine nucleoside triphosphate + Formate (R05046, EC 3.5.4.16). Catalysed by GTP cyclohydrolase IA: AQ610_19705; GTP cyclohydrolase IB: AQ610_28900.
3) 2,5-Diaminopyrimidine nucleoside triphosphate <=> 2,5-Diamino-6-(5'-triphosphoryl-3',4'-trihydroxy-2'-oxopentyl)-amino-4-oxopyrimidine (R05048, EC 3.5.4.16). Catalysed by GTP cyclohydrolase IA: AQ610_19705; GTP cyclohydrolase IB: AQ610_28900.
4) 2,5-Diamino-6-(5'-triphosphoryl-3',4'-trihydroxy-2'-oxopentyl)-amino-4-oxopyrimidine => 7,8-Dihydroneopterin 3'-triphosphate. 7,8-Dihydroneopterin 3'-triphosphate + H2O <=> 2,5-Diamino-6-(5'-triphosphoryl-3',4'-trihydroxy-2'-oxopentyl)-amino-4-oxopyrimidine (R04639, EC 3.5.4.16). Catalysed by GTP cyclohydrolase IA: AQ610_19705; GTP cyclohydrolase IB: AQ610_28900.
5) 7,8-Dihydroneopterin 3'-triphosphate => Dihydroneopterin phosphate. 7,8-Dihydroneopterin 3'-triphosphate + H2O <=> Dihydroneopterin phosphate + Diphosphate (R04638, EC 3.6.1.67). Catalysed by dihydroneopterin triphosphate diphosphatase: AQ610_15745.
6) Dihydroneopterin phosphate => 7,8-Dihydroneopterin. Reaction R04621. No gene is listed for this step.
* Alternative to steps 5-6: 7,8-Dihydroneopterin 3'-triphosphate => 7,8-Dihydroneopterin. 7,8-Dihydroneopterin 3'-triphosphate + 3 H2O <=> 7,8-Dihydroneopterin + 3 Orthophosphate (R04620, EC 3.1.3.1). Catalysed by alkaline phosphatase: AQ610_16875, AQ610_16880.
7) 7,8-Dihydroneopterin => 6-(Hydroxymethyl)-7,8-dihydropterin. 7,8-Dihydroneopterin <=> Glycolaldehyde + 6-(Hydroxymethyl)-7,8-dihydropterin (R03504, EC 4.1.2.25). Catalysed by 7,8-dihydroneopterin aldolase/epimerase/oxygenase: AQ610_17100, AQ610_23880.
8) 6-(Hydroxymethyl)-7,8-dihydropterin => 6-Hydroxymethyl-7,8-dihydropterin diphosphate. ATP + 6-(Hydroxymethyl)-7,8-dihydropterin <=> AMP + 6-Hydroxymethyl-7,8-dihydropterin diphosphate (R03503, EC 2.7.6.3). Catalysed by 2-amino-4-hydroxy-6-hydroxymethyldihydropteridine diphosphokinase: AQ610_03785.
9) From the product of step 7: 6-(Hydroxymethyl)-7,8-dihydropterin => Dihydropteroate. 6-(Hydroxymethyl)-7,8-dihydropterin + 4-Aminobenzoate <=> Dihydropteroate + H2O (R03066, EC 2.5.1.15). Catalysed by dihydropteroate synthase: AQ610_11785.
10) From the product of step 8: 6-Hydroxymethyl-7,8-dihydropterin diphosphate => Dihydropteroate. 6-Hydroxymethyl-7,8-dihydropterin diphosphate + 4-Aminobenzoate <=> Diphosphate + Dihydropteroate (R03067, EC 2.5.1.15). Catalysed by dihydropteroate synthase: AQ610_11785.
11) Dihydropteroate => Dihydrofolate. ATP + Dihydropteroate + L-Glutamate <=> ADP + Orthophosphate + Dihydrofolate (R02237, EC 6.3.2.12, 6.3.2.17). Catalysed by dihydrofolate synthase / folylpolyglutamate synthase: AQ610_22165.
12) Dihydrofolate <=> Tetrahydrofolate. Tetrahydrofolate + NAD+ <=> Dihydrofolate + NADH + H+ (R00936, EC 1.5.1.3). Catalysed by dihydrofolate reductase: AQ610_05835. Alternatively: Tetrahydrofolate + NADP+ <=> Dihydrofolate + NADPH + H+ (R00939, EC 1.5.1.3). Catalysed by dihydrofolate reductase: AQ610_05835.

Reaction sequence 5
1) Chorismate <=> 4-Hydroxybenzoate. Reaction R01302 (AQ610_13660), as in step 1 of reaction sequence 3.
2) 4-Hydroxybenzoate + all-trans-Polyprenyl diphosphate => 4-Hydroxy-3-polyprenylbenzoate. Reaction R05000 (AQ610_03595), as in step 2 of reaction sequence 3.
3) 4-Hydroxy-3-polyprenylbenzoate => 2-Polyprenylphenol. Reaction R04985 (AQ610_04845, AQ610_02260), as in step 3 of reaction sequence 3.
4) 2-Polyprenylphenol => 2-Polyprenyl-6-hydroxyphenol. 2-Polyprenylphenol + Prephenate + Acceptor <=> 2-Polyprenyl-6-hydroxyphenol + Phenylpyruvate + CO2 + Reduced acceptor (R13439, EC 1.97.1.15). Catalysed by 2-(all-trans-polyprenyl)phenol 6-hydroxylase (prephenate) UbiU: AQ610_06465; 2-(all-trans-polyprenyl)phenol 6-hydroxylase (prephenate) UbiV: AQ610_06470.
5) 2-Polyprenyl-6-hydroxyphenol => 2-Polyprenyl-6-methoxyphenol. Reaction R08769 (AQ610_05540), as in step 5 of reaction sequence 3.
6) 2-Polyprenyl-6-methoxyphenol => 2-Methoxy-6-all-trans-polyprenyl-1,4-benzoquinol. 2-Polyprenyl-6-methoxyphenol + Prephenate + Acceptor <=> 2-Methoxy-6-all-trans-polyprenyl-1,4-benzoquinol + Phenylpyruvate + CO2 + Reduced acceptor (R13440, EC 1.97.1.15). Catalysed by 2-(all-trans-polyprenyl)phenol 6-hydroxylase (prephenate) UbiU: AQ610_06465; 2-(all-trans-polyprenyl)phenol 6-hydroxylase (prephenate) UbiV: AQ610_06470.
7) 2-Methoxy-6-all-trans-polyprenyl-1,4-benzoquinol => 5-Methoxy-2-methyl-3-(all-trans-polyprenyl)benzene-1,4-diol. Reaction R09737 (AQ610_15785), as in step 7 of reaction sequence 3.
8) 5-Methoxy-2-methyl-3-(all-trans-polyprenyl)benzene-1,4-diol => 3-Demethylubiquinol. 5-Methoxy-2-methyl-3-(all-trans-polyprenyl)benzene-1,4-diol + Prephenate + Acceptor <=> 3-Demethylubiquinol + Phenylpyruvate + CO2 + Reduced acceptor (R13441, EC 1.97.1.15). Catalysed by 2-(all-trans-polyprenyl)phenol 6-hydroxylase (prephenate) UbiU: AQ610_06465; 2-(all-trans-polyprenyl)phenol 6-hydroxylase (prephenate) UbiV: AQ610_06470.
9) 3-Demethylubiquinol => Ubiquinol. Reaction R12657 (AQ610_05540), as in step 9 of reaction sequence 3.

Reaction sequence 6
1) L-Aspartate => Iminoaspartate. L-Aspartate + Oxygen <=> Iminoaspartate + Hydrogen peroxide (R00481, EC 1.4.3.16). Catalysed by L-aspartate oxidase: AQ610_14515. Alternatively: L-Aspartate + NAD+ <=> Iminoaspartate + NADH + H+ (R07410, EC 1.4.1.21). Catalysed by aspartate dehydrogenase: AQ610_26145. Alternatively: L-Aspartate + NADP+ <=> Iminoaspartate + NADPH + H+ (R07407, EC 1.4.1.21). Catalysed by aspartate dehydrogenase: AQ610_26145.
2) Iminoaspartate => Quinolinate. Quinolinate + 2 H2O + Orthophosphate <=> Iminoaspartate + Glycerone phosphate (R04292, EC 2.5.1.72). Catalysed by quinolinate synthase: AQ610_14525.
3) Quinolinate => Nicotinate D-ribonucleotide. Nicotinate D-ribonucleotide + Diphosphate + CO2 <=> Quinolinate + 5-Phospho-alpha-D-ribose 1-diphosphate (R03348, EC 2.4.2.19). Catalysed by nicotinate-nucleotide pyrophosphorylase (carboxylating): AQ610_14520.
4) Nicotinate D-ribonucleotide => Deamino-NAD+. ATP + Nicotinate D-ribonucleotide <=> Diphosphate + Deamino-NAD+ (R03005, EC 2.7.7.18). Catalysed by nicotinate-nucleotide adenylyltransferase: AQ610_13360.
5) Deamino-NAD+ => NAD+. ATP + Deamino-NAD+ + L-Glutamine + H2O <=> AMP + Diphosphate + NAD+ + L-Glutamate (R00257, EC 6.3.5.1). Catalysed by NAD+ synthase (glutamine-hydrolysing): AQ610_14030, nadE (AQ610_19900).

Reaction sequence 7
1) UMP <=> UDP. ATP + UMP <=> ADP + UDP (R00158, EC 2.7.4.22). Catalysed by uridylate kinase: AQ610_07425.
2) UDP <=> UTP. ATP + UDP <=> ADP + UTP (R00156, EC 2.7.4.6). Catalysed by nucleoside-diphosphate kinase: AQ610_08455.
3) UTP => CTP. ATP + UTP + Ammonia <=> ADP + Orthophosphate + CTP (R00571, EC 6.3.4.2). Catalysed by CTP synthase: pyrG (AQ610_06930). Alternatively: ATP + UTP + L-Glutamine + H2O <=> ADP + Orthophosphate + CTP + L-Glutamate (R00573, EC 6.3.4.2). Catalysed by CTP synthase: pyrG.
4) CTP <=> CDP. ATP + CDP <=> ADP + CTP (R00570, EC 2.7.4.6). Catalysed by nucleoside-diphosphate kinase: AQ610_08455.

Reaction sequence 8
1) L-Valine <=> 3-Methyl-2-oxobutanoic acid. L-Valine + 2-Oxoglutarate <=> 3-Methyl-2-oxobutanoic acid + L-Glutamate (R01214, EC 2.6.1.42). Catalysed by branched-chain amino acid aminotransferase: AQ610_15145, AQ610_29495.
2) 3-Methyl-2-oxobutanoic acid => 2-Dehydropantoate. 5,10-Methylenetetrahydrofolate + 3-Methyl-2-oxobutanoic acid + H2O <=> Tetrahydrofolate + 2-Dehydropantoate (R01226, EC 2.1.2.11). Catalysed by 3-methyl-2-oxobutanoate hydroxymethyltransferase: panB (AQ610_03775).
3) 2-Dehydropantoate => (R)-Pantoate. (R)-Pantoate + NADP+ <=> 2-Dehydropantoate + NADPH + H+ (R02472, EC 1.1.1.169). Catalysed by 2-dehydropantoate 2-reductase: AQ610_07855, AQ610_14680.
4) New starting compound: L-Aspartate => beta-Alanine. L-Aspartate <=> beta-Alanine + CO2 (R00489, EC 4.1.1.11). Catalysed by aspartate 1-decarboxylase: AQ610_14190.
5) (R)-Pantoate + beta-Alanine => Pantothenate. ATP + (R)-Pantoate + beta-Alanine <=> AMP + Diphosphate + Pantothenate (R02473, EC 6.3.2.1). Catalysed by pantoate--beta-alanine ligase: AQ610_14185.

Reaction sequence 9
1) Pantothenate => D-4'-Phosphopantothenate. ATP + Pantothenate <=> ADP + D-4'-Phosphopantothenate (R03018, EC 2.7.1.33). Catalysed by type III pantothenate kinase: AQ610_16705.
2) D-4'-Phosphopantothenate => (R)-4'-Phosphopantothenoyl-L-cysteine. CTP + D-4'-Phosphopantothenate + L-Cysteine <=> CMP + Diphosphate + (R)-4'-Phosphopantothenoyl-L-cysteine (R04231, EC 6.3.2.5). Catalysed by phosphopantothenoylcysteine decarboxylase / phosphopantothenate---cysteine ligase: AQ610_14565.
3) (R)-4'-Phosphopantothenoyl-L-cysteine => Pantetheine 4'-phosphate. (R)-4'-Phosphopantothenoyl-L-cysteine <=> Pantetheine 4'-phosphate + CO2 (R03269, EC 4.1.1.36). Catalysed by phosphopantothenoylcysteine decarboxylase / phosphopantothenate---cysteine ligase: AQ610_14565.
4) Pantetheine 4'-phosphate => Dephospho-CoA. ATP + Pantetheine 4'-phosphate <=> Diphosphate + Dephospho-CoA (R03035, EC 2.7.7.3). Catalysed by pantetheine-phosphate adenylyltransferase: AQ610_16185.
5) Dephospho-CoA => CoA. ATP + Dephospho-CoA <=> ADP + CoA (R00130, EC 2.7.1.24). Catalysed by dephospho-CoA kinase: AQ610_02720.

Reaction sequence 10
1) Pimeloyl-[acyl-carrier protein] => 8-Amino-7-oxononanoate. Pimeloyl-[acyl-carrier protein] + L-Alanine <=> 8-Amino-7-oxononanoate + Acyl-carrier protein + CO2 (R10124, EC 2.3.1.47). Catalysed by 8-amino-7-oxononanoate synthase: AQ610_16850.
2) New starting compound: Pimeloyl-CoA => 8-Amino-7-oxononanoate. Pimeloyl-CoA + L-Alanine <=> 8-Amino-7-oxononanoate + CoA + CO2 (R03210, EC 2.3.1.47). Catalysed by 8-amino-7-oxononanoate synthase: AQ610_16850.
3) 8-Amino-7-oxononanoate => 7,8-Diaminononanoate. S-Adenosyl-L-methionine + 8-Amino-7-oxononanoate <=> S-Adenosyl-4-methylthio-2-oxobutanoate + 7,8-Diaminononanoate (R03231, EC 2.6.1.62). Catalysed by adenosylmethionine---8-amino-7-oxononanoate aminotransferase: AQ610_16845.
4) 7,8-Diaminononanoate => Dethiobiotin. ATP + 7,8-Diaminononanoate + CO2 <=> ADP + Orthophosphate + Dethiobiotin (R03182, EC 6.3.3.3). Catalysed by dethiobiotin synthetase: AQ610_16855.
5) Dethiobiotin => Biotin. Dethiobiotin + Sulfur donor + 2 S-Adenosyl-L-methionine + 2 e- + 2 H+ <=> Biotin + 2 L-Methionine + 2 5'-Deoxyadenosine (R01078, EC 2.8.1.6). Catalysed by biotin synthase: AQ610_16860.

Reaction sequence 11
1) GTP => (8S)-3',8-Cyclo-7,8-dihydroguanosine 5'-triphosphate. GTP + S-Adenosyl-L-methionine + Reduced acceptor <=> (8S)-3',8-Cyclo-7,8-dihydroguanosine 5'-triphosphate + 5'-Deoxyadenosine + L-Methionine + Acceptor (R09394, EC 4.1.99.22). Catalysed by GTP 3',8-cyclase: AQ610_05990.
2) (8S)-3',8-Cyclo-7,8-dihydroguanosine 5'-triphosphate => Precursor Z. (8S)-3',8-Cyclo-7,8-dihydroguanosine 5'-triphosphate + H2O <=> Precursor Z + Diphosphate (R11372, EC 4.6.1.17). Catalysed by cyclic pyranopterin monophosphate synthase: moaC (AQ610_15180).
3) Precursor Z => Molybdopterin. Precursor Z + 2 Thiocarboxy-[sulfur-carrier protein] <=> Molybdopterin + 2 Sulfur-carrier protein (R09395, EC 2.8.1.12). Catalysed by molybdopterin synthase catalytic subunit: AQ610_08275.
4) Molybdopterin => Adenylated molybdopterin. ATP + Molybdopterin <=> Diphosphate + Adenylated molybdopterin (R09726, EC 2.7.7.75). Catalysed by molybdopterin adenylyltransferase: AQ610_05820.
5) Adenylated molybdopterin => Molybdoenzyme molybdenum cofactor. Adenylated molybdopterin + Molybdate <=> Molybdoenzyme molybdenum cofactor + AMP + H2O (R09735, EC 2.10.1.1). Catalysed by molybdopterin molybdotransferase: AQ610_05980, AQ610_08265.

Reaction sequence 12
1) IMP => N6-(1,2-Dicarboxyethyl)-AMP. GTP + IMP + L-Aspartate <=> GDP + Orthophosphate + N6-(1,2-Dicarboxyethyl)-AMP (R01135, EC 6.3.4.4). Catalysed by adenylosuccinate synthase: AQ610_08530.
2) N6-(1,2-Dicarboxyethyl)-AMP => AMP. N6-(1,2-Dicarboxyethyl)-AMP <=> Fumarate + AMP (R01083, EC 4.3.2.2). Catalysed by adenylosuccinate lyase: AQ610_03280.
3) AMP => ADP. ATP + AMP <=> 2 ADP (R00127, EC 2.7.4.3). Catalysed by adenylate kinase: AQ610_14735.
4) ADP => ATP. ATP + NDP <=> ADP + Nucleoside triphosphate (R00331, EC 2.7.4.6). Catalysed by nucleoside-diphosphate kinase: AQ610_08455.

Reaction sequence 13
1) Octanoyl-[acp] => [Lipoyl-carrier protein E2]-N6-octanoyl-L-lysine. Octanoyl-[acp] + Lipoyl-carrier protein E2 <=> [Lipoyl-carrier protein E2]-N6-octanoyl-L-lysine + Acyl-carrier protein (R12427, EC 2.3.1.181). Catalysed by lipoyl(octanoyl) transferase: AQ610_16625.
2) [Lipoyl-carrier protein E2]-N6-octanoyl-L-lysine => Enzyme N6-(dihydrolipoyl)lysine. [Lipoyl-carrier protein E2]-N6-octanoyl-L-lysine + [Fe-S] cluster scaffold protein carrying a [4Fe-4S]2+ cluster + 2 S-Adenosyl-L-methionine + 2 Reduced [2Fe-2S] ferredoxin + 8 H+ <=> Enzyme N6-(dihydrolipoyl)lysine + [Fe-S] cluster scaffold protein + 2 Hydrogen sulfide + 4 Fe2+ + 2 L-Methionine + 2 5'-Deoxyadenosine + 2 Oxidized [2Fe-2S] ferredoxin (R12423, EC 2.8.1.8). Catalysed by lipoyl synthase: AQ610_16620.
3) From the substrate of step 1: Octanoyl-[acp] => [Glycine cleavage system H]-N6-octanoyl-L-lysine. Octanoyl-[acp] + Glycine cleavage system H <=> [Glycine cleavage system H]-N6-octanoyl-L-lysine + Acyl-carrier protein (R12428, EC 2.3.1.181). Catalysed by lipoyl(octanoyl) transferase: AQ610_16625.
4) [Glycine cleavage system H]-N6-octanoyl-L-lysine => Dihydrolipoylprotein. [Glycine cleavage system H]-N6-octanoyl-L-lysine + [Fe-S] cluster scaffold protein carrying a [4Fe-4S]2+ cluster + 2 S-Adenosyl-L-methionine + 2 Reduced [2Fe-2S] ferredoxin + 8 H+ <=> Dihydrolipoylprotein + [Fe-S] cluster scaffold protein + 2 Hydrogen sulfide + 4 Fe2+ + 2 L-Methionine + 2 5'-Deoxyadenosine + 2 Oxidized [2Fe-2S] ferredoxin (R12424, EC 2.8.1.8). Catalysed by lipoyl synthase: AQ610_16620.

Reaction sequence 14
1) L-Glutamate => gamma-L-Glutamyl-L-cysteine. ATP + L-Glutamate + L-Cysteine <=> ADP + Orthophosphate + gamma-L-Glutamyl-L-cysteine (R00894, EC 6.3.2.2). Catalysed by glutamate---cysteine ligase: AQ610_16505, AQ610_18145.
2) gamma-L-Glutamyl-L-cysteine => Glutathione. ATP + gamma-L-Glutamyl-L-cysteine + Glycine <=> ADP + Orthophosphate + Glutathione (R00497, EC 6.3.2.3). Catalysed by glutathione synthase: AQ610_16500.

Reaction sequence 15 (genes listed for only part of it)
1) Uroporphyrinogen III => Precorrin 2. 2 S-Adenosyl-L-methionine + Uroporphyrinogen III <=> 2 S-Adenosyl-L-homocysteine + Precorrin 2 (R03194, EC 2.1.1.107). Catalysed by uroporphyrin-III C-methyltransferase: AQ610_14330, AQ610_24515; uroporphyrinogen III methyltransferase / synthase: AQ610_14080.
2) Precorrin 2 => Sirohydrochlorin. Reaction R03947. No gene is listed for this step.
3) Sirohydrochlorin => Cobalt-sirohydrochlorin. Sirohydrochlorin + Cobalt ion <=> Cobalt-sirohydrochlorin + 2 H+ (R05807, EC 4.99.1.3). Catalysed by sirohydrochlorin cobaltochelatase: AQ610_14325.
4) Cobalt-sirohydrochlorin => Cobalt-factor III. Cobalt-sirohydrochlorin + S-Adenosyl-L-methionine <=> Cobalt-factor III + S-Adenosyl-L-homocysteine (R05808, EC 2.1.1.151). Catalysed by precorrin-2/cobalt-factor-2 C20-methyltransferase: AQ610_09905.
5) Cobalt-factor III => Cobalt-precorrin 4. S-Adenosyl-L-methionine + Cobalt-factor III + Reduced acceptor <=> S-Adenosyl-L-homocysteine + Cobalt-precorrin 4 + Acceptor (R11580, EC 2.1.1.272). Catalysed by cobalt-precorrin 5A hydrolase / cobalt-factor III methyltransferase / precorrin-3B C17-methyltransferase: AQ610_09910.
6) Cobalt-precorrin 4 => Cobalt-precorrin 5A. Cobalt-precorrin 4 + S-Adenosyl-L-methionine <=> Cobalt-precorrin 5A + S-Adenosyl-L-homocysteine (R05810, EC 2.1.1.271). Catalysed by precorrin-4/cobalt-precorrin-4 C11-methyltransferase: AQ610_09875.
7) Cobalt-precorrin 5A => Cobalt-precorrin 5B. Cobalt-precorrin 5A + H2O <=> Cobalt-precorrin 5B + Acetaldehyde (R07772, EC 3.7.1.12). Catalysed by cobalt-precorrin 5A hydrolase: AQ610_09960; cobalt-precorrin 5A hydrolase / cobalt-factor III methyltransferase / precorrin-3B C17-methyltransferase: AQ610_09910.
8) Cobalt-precorrin 5B => Cobalt-precorrin 6. Cobalt-precorrin 5B + S-Adenosyl-L-methionine <=> Cobalt-precorrin 6 + S-Adenosyl-L-homocysteine (R07773, EC 2.1.1.195). Catalysed by cobalt-precorrin-5B (C1)-methyltransferase: AQ610_09885.
9) Cobalt-precorrin 6 => Cobalt-dihydro-precorrin 6. Cobalt-precorrin 6 + NADH + H+ <=> Cobalt-dihydro-precorrin 6 + NAD+ (R05812, EC 1.3.1.106). Catalysed by precorrin-6A/cobalt-precorrin-6A reductase: AQ610_09880.

The pathway described above: Biosynthesis of cofactors - Burkholderia humptydooensis MSMB43
KEGG pathway bud01240
Class: Pathway map
